De Novo Triacylglycerol Biosynthesis TG(18:1(11Z)/20:0/20:0) (SMP0074972, PW075988)

Organism: Bos taurus
Category: Metabolic

Steps
1. NADH + Dihydroxyacetone phosphate + Hydrogen Ion => NAD + Glycerol 3-phosphate; enzyme: Glycerol-3-phosphate dehydrogenase [NAD(+)], cytoplasmic (GPD1)
2. Glycerol 3-phosphate + cis-Vaccenoyl-CoA => Coenzyme A + LPA(18:1(11Z)/0:0); enzyme: Dihydroxyacetone phosphate acyltransferase (GNPAT)
3. Transport: LPA(18:1(11Z)/0:0) [Mitochondrial Outer Membrane] => LPA(18:1(11Z)/0:0) [Endoplasmic Reticulum Membrane]
4. Eicosanoyl-CoA + LPA(18:1(11Z)/0:0) => Coenzyme A + PA(18:1(11Z)/20:0); enzyme: 1-acyl-sn-glycerol-3-phosphate acyltransferase alpha (AGPAT1)
5. Water + PA(18:1(11Z)/20:0) => DG(18:1(11Z)/20:0/0:0) + Phosphate; enzyme: Lipin 1 (LPIN1)
6. DG(18:1(11Z)/20:0/0:0) + Eicosanoyl-CoA => Coenzyme A + TG(18:1(11Z)/20:0/20:0); enzyme: Diacylglycerol O-acyltransferase 1 (DGAT1)

Linked pathways
Glycolysis via Dihydroxyacetone phosphate

Proteins
Glycerol-3-phosphate dehydrogenase [NAD(+)], cytoplasmic (GPD1, Q5EA88); Dihydroxyacetone phosphate acyltransferase (GNPAT, A4IF87); Lipin 1 (LPIN1, E1BPE8); Diacylglycerol O-acyltransferase 1 (DGAT1, Q8MK44); 1-acyl-sn-glycerol-3-phosphate acyltransferase alpha (AGPAT1, Q95JH2)

Metabolites
Coenzyme A; DG(18:1(11Z)/20:0/0:0); Dihydroxyacetone phosphate; Eicosanoyl-CoA; Glycerol 3-phosphate; Hydrogen Ion; LPA(18:1(11Z)/0:0); NAD; NADH; PA(18:1(11Z)/20:0); Phosphate; TG(18:1(11Z)/20:0/20:0); Water; cis-Vaccenoyl-CoA

Summary
A triglyceride (TG, triacylglycerol, TAG, or triacylglyceride) is an ester derived from glycerol and three fatty acids. Triglycerides are the main constituents of body fat in humans and other animals, as well as vegetable fat. They are also present in the blood to enable the bidirectional transference of adipose fat and blood glucose from the liver, and are a major component of human skin oils (Wikipedia). De novo biosynthesis of triglycerides is also known as the phosphatidic acid pathway, and it is mainly associated with the liver and adipose tissue. All membrane-localized enzymes are coloured dark green in the image. First, dihydroxyacetone phosphate (or glycerone phosphate) from glycolysis is used by the cytosolic enzyme glycerol-3-phosphate dehydrogenase [NAD(+)] to synthesize sn-glycerol 3-phosphate. Second, the mitochondrial outer membrane enzyme glycerol-3-phosphate acyltransferase esterifies an acyl-group to the sn-1 position of sn-glycerol 3-phosphate to form 1-acyl-sn-glycerol 3-phosphate (lysophosphatidic acid or LPA). The next three steps are localized to the endoplasmic reticulum membrane. The enzyme 1-acyl-sn-glycerol-3-phosphate acyltransferase converts LPA into phosphatidic acid (1,2-diacyl-sn-glycerol 3-phosphate) by esterifying an acyl-group to the sn-2 position of the glycerol backbone. Next, magnesium-dependent phosphatidate phosphatase catalyzes the conversion of phosphatidic acid into diacylglycerol. Last, the enzyme diacylglycerol O-acyltransferase synthesizes triacylglycerol from diacylglycerol and a fatty acyl-CoA.